AGORA2 Enterococcus faecalis B2391: Glycerophospholipid metabolism (part 2 of 2)
Organism: Enterococcus faecalis B2391
155 reactions and 21 genes.

80. isotetradecanoyl-glycerol-3-phosphate O-acyltransferase (G3PATI14), EC 2.3.1.15
   Glycerol 3-phosphate + H+ + fa1coa,Iso-C14:0 CoA Isotetradecanoyl-CoA → 1-isotetradecanoyl-sn-glycerol 3-phosphate (12-methyl-tridecanoyl, iso-C14) + CoA  (cytosol)
   Genes: S9U_RS12090 and S9U_RS19990
   MetaNetX MNXR28664

81. isotetradecanoyl-1-acylglycerol-3-phosphate O-acyltransferase (ACOAAGPATI14), EC 2.3.1.51
   1-isotetradecanoyl-sn-glycerol 3-phosphate (12-methyl-tridecanoyl, iso-C14) + fa1coa,Iso-C14:0 CoA Isotetradecanoyl-CoA → CoA + H+ + 1,2-diisotetradecanoyl-sn-glycerol 3-phosphate (12-methyl-tridecanoyl, iso-C14)  (cytosol)
   Genes: S9U_RS16670
   MetaNetX MNXR28673

82. isotetradecanoyl-phosphatidate cytidylyltransferase (DASYNI14), EC 2.7.7.41
   CTP + H+ + 1,2-diisotetradecanoyl-sn-glycerol 3-phosphate (12-methyl-tridecanoyl, iso-C14) → CDP-1,2-diisotetradecanoylglycerol (12-methyl-tridecanoyl, iso-C14) + Diphosphate  (cytosol)
   Genes: S9U_RS15910
   MetaNetX MNXR80503

83. isotetradecanoyl-CDPdiacylglycerolsn-glycerol-3-phosphate 3-phosphatidyltransferase (PGSAI14), EC 2.7.8.5
   CDP-1,2-diisotetradecanoylglycerol (12-methyl-tridecanoyl, iso-C14) + Glycerol 3-phosphate → CMP + H+ + Phosphatidylglycerophosphate (12-methyltridecanoyl, iso-C14)  (cytosol)
   Genes: S9U_RS20150
   MetaNetX MNXR28718

84. isopentadecanoyl-glycerol-3-phosphate O-acyltransferase (G3PATI15), EC 2.3.1.15
   Glycerol 3-phosphate + H+ + fa3coa,Iso-C15:0 CoA Isopentadecanoyl-CoA → 1-isopentadecanoyl-sn-glycerol 3-phosphate (13-methyl-tetradecanoyl, iso-C15) + CoA  (cytosol)
   Genes: S9U_RS19990 and S9U_RS12090
   MetaNetX MNXR28665

85. isopentadecanoyl-1-acylglycerol-3-phosphate O-acyltransferase (ACOAAGPATI15), EC 2.3.1.51
   1-isopentadecanoyl-sn-glycerol 3-phosphate (13-methyl-tetradecanoyl, iso-C15) + fa3coa,Iso-C15:0 CoA Isopentadecanoyl-CoA → CoA + H+ + 1,2-diisopentadecanoyl-sn-glycerol 3-phosphate (13-methyl-tetradecanoyl, iso-C15)  (cytosol)
   Genes: S9U_RS16670
   MetaNetX MNXR28674

86. isopentadecanoyl-phosphatidate cytidylyltransferase (DASYNI15), EC 2.7.7.41
   CTP + H+ + 1,2-diisopentadecanoyl-sn-glycerol 3-phosphate (13-methyl-tetradecanoyl, iso-C15) → CDP-1,2-diisopentadecanoylglycerol (13-methyl-tetradecanoyl, iso-C15) + Diphosphate  (cytosol)
   Genes: S9U_RS15910
   MetaNetX MNXR80504

87. isopentadecanoyl-CDPdiacylglycerolsn-glycerol-3-phosphate 3-phosphatidyltransferase (PGSAI15), EC 2.7.8.5
   CDP-1,2-diisopentadecanoylglycerol (13-methyl-tetradecanoyl, iso-C15) + Glycerol 3-phosphate → CMP + H+ + Phosphatidylglycerophosphate (13-methyltetradecanoyl, iso-C15)  (cytosol)
   Genes: S9U_RS20150
   MetaNetX MNXR28719

88. isohexadecanoyl-glycerol-3-phosphate O-acyltransferase (G3PATI16), EC 2.3.1.15
   Glycerol 3-phosphate + H+ + fa6coa,Iso-C16:0 CoA Isohexadecanoyl-CoA → 1-isohexadecanoyl-sn-glycerol 3-phosphate (14-methyl-pentadecanoyl, iso-C16) + CoA  (cytosol)
   Genes: S9U_RS19990 and S9U_RS12090
   MetaNetX MNXR28667

89. isohexadecanoyl-1-acylglycerol-3-phosphate O-acyltransferase (ACOAAGPATI16), EC 2.3.1.51
   1-isohexadecanoyl-sn-glycerol 3-phosphate (14-methyl-pentadecanoyl, iso-C16) + fa6coa,Iso-C16:0 CoA Isohexadecanoyl-CoA → CoA + H+ + 1,2-diisohexadecanoyl-sn-glycerol 3-phosphate (14-methyl-pentadecanoyl, iso-C16)  (cytosol)
   Genes: S9U_RS16670
   MetaNetX MNXR28676

90. isohexadecanoyl-phosphatidate cytidylyltransferase (DASYNI16), EC 2.7.7.41
   CTP + H+ + 1,2-diisohexadecanoyl-sn-glycerol 3-phosphate (14-methyl-pentadecanoyl, iso-C16) → CDP-1,2-diisohexadecanoylglycerol (14-methyl-pentadecanoyl, iso-C16) + Diphosphate  (cytosol)
   Genes: S9U_RS15910
   MetaNetX MNXR80506

91. isohexadecanoyl-CDPdiacylglycerolsn-glycerol-3-phosphate 3-phosphatidyltransferase (PGSAI16), EC 2.7.8.5
   CDP-1,2-diisohexadecanoylglycerol (14-methyl-pentadecanoyl, iso-C16) + Glycerol 3-phosphate → CMP + H+ + Phosphatidylglycerophosphate (14-methylpentadecanoyl, iso-C16)  (cytosol)
   Genes: S9U_RS20150
   MetaNetX MNXR28721

92. isoheptadecanoyl-glycerol-3-phosphate O-acyltransferase (G3PATI17), EC 2.3.1.15
   Glycerol 3-phosphate + fa11coa, Iso-C17:0 CoA Isoheptadecanoyl-CoA → 1-isoheptadecanoyl-sn-glycerol 3-phosphate (15-methyl-hexadecanoyl, iso-C17) + CoA  (cytosol)
   Genes: S9U_RS19990 and S9U_RS12090
   MetaNetX MNXR28662

93. isoheptadecanoyl-1-acylglycerol-3-phosphate O-acyltransferase (ACOAAGPATI17), EC 2.3.1.51
   1-isoheptadecanoyl-sn-glycerol 3-phosphate (15-methyl-hexadecanoyl, iso-C17) + fa11coa, Iso-C17:0 CoA Isoheptadecanoyl-CoA → CoA + 1,2-diisoheptadecanoyl-sn-glycerol 3-phosphate (15-methyl-hexadecanoyl, iso-C17)  (cytosol)
   Genes: S9U_RS16670
   MetaNetX MNXR28672

94. isoheptadecanoyl-phosphatidate cytidylyltransferase (DASYNI17), EC 2.7.7.41
   CTP + H+ + 1,2-diisoheptadecanoyl-sn-glycerol 3-phosphate (15-methyl-hexadecanoyl, iso-C17) → CDP-1,2-diisoheptadecanoylglycerol (15-methyl-hexadecanoyl, iso-C17) + Diphosphate  (cytosol)
   Genes: S9U_RS15910
   MetaNetX MNXR80501

95. isoheptadecanoyl-CDPdiacylglycerolsn-glycerol-3-phosphate 3-phosphatidyltransferase (PGSAI17), EC 2.7.8.5
   CDP-1,2-diisoheptadecanoylglycerol (15-methyl-hexadecanoyl, iso-C17) + Glycerol 3-phosphate → CMP + H+ + Phosphatidylglycerophosphate (15-methyl-hexadecanoyl, iso-C17)  (cytosol)
   Genes: S9U_RS20150
   MetaNetX MNXR28716

96. isoheptadecanoyl-Phosphatidylglycerophosphate phosphohydrolase (PGPPI17), EC 3.1.3.27
   H2O + Phosphatidylglycerophosphate (15-methyl-hexadecanoyl, iso-C17) → Phosphatidylglycerol (15-methyl-hexadecanoyl, iso-C17) + phosphate  (cytosol)
   MetaNetX MNXR28722

97. isoheptadecanoyl-CDPdiacylglycerol-serine O-phosphatidyltransferase (PSSAI17), EC 2.7.8.8
   CDP-1,2-diisoheptadecanoylglycerol (15-methyl-hexadecanoyl, iso-C17) + L-serine → CMP + H+ + Phosphatidylserine (15-methyl-hexadecanoyl, iso-C17)  (cytosol)
   MetaNetX MNXR28683

98. isoheptadecanoyl-phosphatidylserine decarboxylase (PSDI17), EC 4.1.1.65
   H+ + Phosphatidylserine (15-methyl-hexadecanoyl, iso-C17) → CO2 + Phosphatidylethanolamine (15-methyl-hexadecanoyl, iso-C17)  (cytosol)
   MetaNetX MNXR28689

99. isoheptadecanoyl-phosphatidic acid phosphatase (PAI17P), EC 3.1.3.4
   H2O + 1,2-diisoheptadecanoyl-sn-glycerol 3-phosphate (15-methyl-hexadecanoyl, iso-C17) → 1,2-Diisoheptadecanoyl-sn-glycerol + phosphate  (cytosol)
   MetaNetX MNXR28695

100. isoheptadecanoyl-Diacylglycerol kinase (IHDGK), EC 2.7.1.107
   1,2-Diisoheptadecanoyl-sn-glycerol + ATP → ADP + H+ + 1,2-diisoheptadecanoyl-sn-glycerol 3-phosphate (15-methyl-hexadecanoyl, iso-C17)  (cytosol)
   Genes: S9U_RS15510
   MetaNetX MNXR28710

101. glycerol-3-phosphate cytidylyltransferase (G3PCT), EC 2.7.7.39
   CTP + Glycerol 3-phosphate + H+ → CDPglycerol + Diphosphate  (cytosol)
   Genes: S9U_RS09845
   MetaNetX MNXR99874

102. Glycerol-3-Phosphate Dehydrogenase (NAD) (G3PD1), EC 1.1.1.94
   Glycerol 3-phosphate + NAD+ ⇌ Dihydroxyacetone phosphate + H+ + NADH  (cytosol)
   Genes: S9U_RS12590
   MetaNetX MNXR2438

103. Alkaline Phosphatase (ALKP), EC 3.1.3.1
   Dihydroxyacetone phosphate + H2O → glycerone + phosphate  (cytosol)
   Genes: S9U_RS19335
   MetaNetX MNXR662

104. glycerol-3-phosphate dehydrogenase (NADP) (G3PD2), EC 1.1.1.94
   Glycerol 3-phosphate + NADP+ → Dihydroxyacetone phosphate + H+ + NADPH  (cytosol)
   Genes: S9U_RS12590
   Rhea 11099; KEGG R00844; MetaNetX MNXR99877

105. glycerol 3 phosphate oxidase (G3PO), EC 1.1.3.21
   Glycerol 3-phosphate + O2 → Dihydroxyacetone phosphate + Hydrogen peroxide  (cytosol)
   Genes: S9U_RS13435
   MetaNetX MNXR14674

106. Phosphatidylserine syntase (n-C18:0) (PSSA180), EC 2.7.8.8
   CDP-1,2-dioctadecanoylglycerol + L-serine → CMP + H+ + phosphatidylserine (dioctadecanoyl, n-C18:0)  (cytosol)
   MetaNetX MNXR69817

107. Phosphatidylserine decarboxylase (n-C18:0) (PSD180), EC 4.1.1.65
   H+ + phosphatidylserine (dioctadecanoyl, n-C18:0) → CO2 + phosphatidylethanolamine (dioctadecanoyl, n-C18:0)  (cytosol)
   MetaNetX MNXR69806

108. diacylglycerol kinase (n-C12:0) (DAGK120), EC 2.7.1.107
   1,2-Diacyl-sn-glycerol (didodecanoyl, n-C12:0) + ATP → ADP + H+ + 1,2-didodecanoyl-sn-glycerol 3-phosphate  (cytosol)
   Genes: S9U_RS15510
   MetaNetX MNXR94179

109. diacylglycerol kinase (n-C14:0) (DAGK140), EC 2.7.1.107
   1,2-Diacyl-sn-glycerol (ditetradecanoyl, n-C14:0) + ATP → ADP + H+ + 1,2-ditetradecanoyl-sn-glycerol 3-phosphate  (cytosol)
   Genes: S9U_RS15510
   MetaNetX MNXR94180

110. diacylglycerol kinase (n-C14:1) (DAGK141), EC 2.7.1.107
   1,2-Diacyl-sn-glycerol (ditetradec-7-enoyl, n-C14:1) + ATP → ADP + H+ + 1,2-ditetradec-7-enoyl-sn-glycerol 3-phosphate  (cytosol)
   Genes: S9U_RS15510
   MetaNetX MNXR94181

111. diacylglycerol kinase (n-C16:0) (DAGK160), EC 2.7.1.107
   1,2-Diacyl-sn-glycerol (dihexadecanoyl, n-C16:0) + ATP → ADP + H+ + 1,2-dihexadecanoyl-sn-glycerol 3-phosphate  (cytosol)
   Genes: S9U_RS15510
   MetaNetX MNXR82117

112. diacylglycerol kinase (n-C16:1) (DAGK161), EC 2.7.1.107
   1,2-Diacyl-sn-glycerol (dihexadec-9-enoyl, n-C16:1) + ATP → ADP + H+ + 1,2-dihexadec-9-enoyl-sn-glycerol 3-phosphate  (cytosol)
   Genes: S9U_RS15510
   MetaNetX MNXR94182

113. diacylglycerol kinase (n-C18:1) (DAGK181), EC 2.7.1.107
   1,2-Diacyl-sn-glycerol (dioctadec-11-enoyl, n-C18:1) + ATP → ADP + H+ + 1,2-dioctadec-11-enoyl-sn-glycerol 3-phosphate  (cytosol)
   Genes: S9U_RS15510
   MetaNetX MNXR94184

114. Glycerophosphodiester Phosphodiesterase (Glycerophosphocholine) (GPDDA1), EC 3.1.4.2, 3.1.4.46
   sn-Glycero-3-phosphocholine + H2O → Choline + Glycerol 3-phosphate + H+  (cytosol)
   Genes: S9U_RS13325 or S9U_RS14590 or S9U_RS07850
   Rhea 16064; KEGG R01030; MetaNetX MNXR100410

115. anteisopentadecanoyl-Diacylglycerol kinase (IAPDGK), EC 2.7.1.107
   1,2-Dianteisopentadecanoyl-sn-glycerol + ATP → ADP + H+ + 1,2-dianteisopentadecanoyl-sn-glycerol 3-phosphate (12-methyl-tetradecanoyl, anteiso-C15)  (cytosol)
   Genes: S9U_RS15510
   MetaNetX MNXR28714

116. isohexadecanoyl-Diacylglycerol kinase (IHXDGK), EC 2.7.1.107
   1,2-Diisohexadecanoyl-sn-glycerol + ATP → ADP + H+ + 1,2-diisohexadecanoyl-sn-glycerol 3-phosphate (14-methyl-pentadecanoyl, iso-C16)  (cytosol)
   Genes: S9U_RS15510
   MetaNetX MNXR28715

117. isopentadecanoyl-Diacylglycerol kinase (IPDGK), EC 2.7.1.107
   1,2-Diisopentadecanoyl-sn-glycerol + ATP → ADP + H+ + 1,2-diisopentadecanoyl-sn-glycerol 3-phosphate (13-methyl-tetradecanoyl, iso-C15)  (cytosol)
   Genes: S9U_RS15510
   MetaNetX MNXR28713

118. isotetradecanoyl-Diacylglycerol kinase (ITDGK), EC 2.7.1.107
   1,2-Diisotetradecanoyl-sn-glycerol + ATP → ADP + H+ + 1,2-diisotetradecanoyl-sn-glycerol 3-phosphate (12-methyl-tridecanoyl, iso-C14)  (cytosol)
   Genes: S9U_RS15510
   MetaNetX MNXR28712

119. Lysophospholipase L1 (2-acylglycerophosphoethanolamine, n-C12:0) (LPLIPAL1E120), EC 3.1.1.5
   1-Acyl-sn-glycero-3-phosphoethanolamine (n-C12:0) + H2O → laurate + sn-Glycero-3-phosphoethanolamine + H+  (cytosol)
   Genes: S9U_RS04715
   MetaNetX MNXR94194

120. Glycerophosphodiester phosphodiesterase (Glycerophosphoethanolamine) (GPDDA2), EC 3.1.4.46
   sn-Glycero-3-phosphoethanolamine + H2O → Ethanolamine + Glycerol 3-phosphate + H+  (cytosol)
   Genes: S9U_RS13325 or S9U_RS14590 or S9U_RS07850
   MetaNetX MNXR2803

121. Lysophospholipase L1 (2-acylglycerophosphoethanolamine, n-C14:0) (LPLIPAL1E140), EC 3.1.1.5
   1-Acyl-sn-glycero-3-phosphoethanolamine (n-C14:0) + H2O → sn-Glycero-3-phosphoethanolamine + H+ + tetradecanoate (n-C14:0)  (cytosol)
   Genes: S9U_RS04715
   MetaNetX MNXR3277

122. Lysophospholipase L1 (2-acylglycerophosphoethanolamine, n-C14:1) (LPLIPAL1E141), EC 3.1.1.5
   1-Acyl-sn-glycero-3-phosphoethanolamine (n-C14:1) + H2O → sn-Glycero-3-phosphoethanolamine + H+ + tetradecenoate (n-C14:1)  (cytosol)
   Genes: S9U_RS04715
   MetaNetX MNXR94195

123. Lysophospholipase L1 (2-acylglycerophosphoethanolamine, n-C16:0) (LPLIPAL1E160), EC 3.1.1.5
   1-Acyl-sn-glycero-3-phosphoethanolamine (n-C16:0) + H2O → sn-Glycero-3-phosphoethanolamine + H+ + Hexadecanoate (n-C16:0)  (cytosol)
   Genes: S9U_RS04715
   MetaNetX MNXR3279

124. Lysophospholipase L1 (2-acylglycerophosphoethanolamine, n-C16:1) (LPLIPAL1E161), EC 3.1.1.5
   1-Acyl-sn-glycero-3-phosphoethanolamine (n-C16:1) + H2O → sn-Glycero-3-phosphoethanolamine + H+ + Hexadecenoate (n-C16:1)  (cytosol)
   Genes: S9U_RS04715
   MetaNetX MNXR94196

125. Lysophospholipase L1 (2-acylglycerophosphoethanolamine, n-C18:0) (LPLIPAL1E180), EC 3.1.1.5
   1-Acyl-sn-glycero-3-phosphoethanolamine (n-C18:0) + H2O → sn-Glycero-3-phosphoethanolamine + H+ + octadecanoate (n-C18:0)  (cytosol)
   Genes: S9U_RS04715
   MetaNetX MNXR80382

126. Lysophospholipase L1 (2-acylglycerophosphoethanolamine, n-C18:1) (LPLIPAL1E181), EC 3.1.1.5
   1-Acyl-sn-glycero-3-phosphoethanolamine (n-C18:1) + H2O → sn-Glycero-3-phosphoethanolamine + H+ + octadecenoate (n-C18:1)  (cytosol)
   Genes: S9U_RS04715
   MetaNetX MNXR80383

127. Lysophospholipase L1 (2-acylglycerophosphoglycerol, n-C12:0) (LPLIPAL1G120), EC 3.1.1.5
   1-Acyl-sn-glycero-3-phosphoglycerol (n-C12:0) + H2O → laurate + Glycerophosphoglycerol + H+  (cytosol)
   Genes: S9U_RS04715
   MetaNetX MNXR94197

128. Glycerophosphodiester phosphodiesterase (Glycerophosphoglycerol) (GPDDA4), EC 3.1.4.46
   Glycerophosphoglycerol + H2O → Glycerol 3-phosphate + Glycerol + H+  (cytosol)
   Genes: S9U_RS13325 or S9U_RS07850 or S9U_RS14590
   MetaNetX MNXR69183

129. Lysophospholipase L1 (2-acylglycerophosphoglycerol, n-C14:0) (LPLIPAL1G140), EC 3.1.1.5
   1-Acyl-sn-glycero-3-phosphoglycerol (n-C14:0) + H2O → Glycerophosphoglycerol + H+ + tetradecanoate (n-C14:0)  (cytosol)
   Genes: S9U_RS04715
   MetaNetX MNXR94198

130. Lysophospholipase L1 (2-acylglycerophosphoglycerol, n-C14:1) (LPLIPAL1G141), EC 3.1.1.5
   1-Acyl-sn-glycero-3-phosphoglycerol (n-C14:1) + H2O → Glycerophosphoglycerol + H+ + tetradecenoate (n-C14:1)  (cytosol)
   Genes: S9U_RS04715
   MetaNetX MNXR94199

131. Lysophospholipase L1 (2-acylglycerophosphoglycerol, n-C16:0) (LPLIPAL1G160), EC 3.1.1.5
   1-Acyl-sn-glycero-3-phosphoglycerol (n-C16:0) + H2O → Glycerophosphoglycerol + H+ + Hexadecanoate (n-C16:0)  (cytosol)
   Genes: S9U_RS04715
   MetaNetX MNXR94200

132. Lysophospholipase L1 (2-acylglycerophosphoglycerol, n-C16:1) (LPLIPAL1G161), EC 3.1.1.5
   1-Acyl-sn-glycero-3-phosphoglycerol (n-C16:1) + H2O → Glycerophosphoglycerol + H+ + Hexadecenoate (n-C16:1)  (cytosol)
   Genes: S9U_RS04715
   MetaNetX MNXR94201

133. Lysophospholipase L1 (2-acylglycerophosphoglycerol, n-C18:0) (LPLIPAL1G180), EC 3.1.1.5
   1-Acyl-sn-glycero-3-phosphoglycerol (n-C18:0) + H2O → Glycerophosphoglycerol + H+ + octadecanoate (n-C18:0)  (cytosol)
   Genes: S9U_RS04715
   MetaNetX MNXR94202

134. Lysophospholipase L1 (2-acylglycerophosphoglycerol, n-C18:1) (LPLIPAL1G181), EC 3.1.1.5
   1-Acyl-sn-glycero-3-phosphoglycerol (n-C18:1) + H2O → Glycerophosphoglycerol + H+ + octadecenoate (n-C18:1)  (cytosol)
   Genes: S9U_RS04715
   MetaNetX MNXR69346

135. Lysophospholipase L2 (2-acylglycerophosphotidate, n-C12:0) (LPLIPAL2A120), EC 3.1.1.5
   2-dodecanoyl-sn-glycerol 3-phosphate + H2O → laurate + Glycerol 3-phosphate + 2 H+  (cytosol)
   Genes: S9U_RS04715
   MetaNetX MNXR69347

136. Lysophospholipase L2 (2-acylglycerophosphotidate, n-C14:0) (LPLIPAL2A140), EC 3.1.1.5
   2-tetradecanoyl-sn-glycerol 3-phosphate + H2O → Glycerol 3-phosphate + 2 H+ + tetradecanoate (n-C14:0)  (cytosol)
   Genes: S9U_RS04715
   MetaNetX MNXR69348

137. Lysophospholipase L2 (2-acylglycerophosphotidate, n-C14:1) (LPLIPAL2A141), EC 3.1.1.5
   2-tetradec-7-enoyl-sn-glycerol 3-phosphate + H2O → Glycerol 3-phosphate + 2 H+ + tetradecenoate (n-C14:1)  (cytosol)
   Genes: S9U_RS04715
   MetaNetX MNXR69349

138. Lysophospholipase L2 (2-acylglycerophosphotidate, n-C16:0) (LPLIPAL2A160), EC 3.1.1.5
   2-hexadecanoyl-sn-glycerol 3-phosphate + H2O → Glycerol 3-phosphate + 2 H+ + Hexadecanoate (n-C16:0)  (cytosol)
   Genes: S9U_RS04715
   MetaNetX MNXR83224

139. Lysophospholipase L2 (2-acylglycerophosphotidate, n-C16:1) (LPLIPAL2A161), EC 3.1.1.5
   2-hexadec-9-enoyl-sn-glycerol 3-phosphate + H2O → Glycerol 3-phosphate + 2 H+ + Hexadecenoate (n-C16:1)  (cytosol)
   Genes: S9U_RS04715
   MetaNetX MNXR80385

140. Lysophospholipase L2 (2-acylglycerophosphotidate, n-C18:0) (LPLIPAL2A180), EC 3.1.1.5
   2-octadecanoyl-sn-glycerol 3-phosphate + H2O → Glycerol 3-phosphate + 2 H+ + octadecanoate (n-C18:0)  (cytosol)
   Genes: S9U_RS04715
   MetaNetX MNXR83225

141. Lysophospholipase L2 (2-acylglycerophosphotidate, n-C18:1) (LPLIPAL2A181), EC 3.1.1.5
   2-octadec-11-enoyl-sn-glycerol 3-phosphate + H2O → Glycerol 3-phosphate + 2 H+ + octadecenoate (n-C18:1)  (cytosol)
   Genes: S9U_RS04715
   MetaNetX MNXR69352

142. Lysophospholipase L2 (2-acylglycerophosphoethanolamine, n-C12:0) (LPLIPAL2E120), EC 3.1.1.5
   2-Acyl-sn-glycero-3-phosphoethanolamine (n-C12:0) + H2O → laurate + sn-Glycero-3-phosphoethanolamine + H+  (cytosol)
   Genes: S9U_RS04715
   MetaNetX MNXR94217

143. Lysophospholipase L2 (2-acylglycerophosphoethanolamine, n-C14:0) (LPLIPAL2E140), EC 3.1.1.5
   2-Acyl-sn-glycero-3-phosphoethanolamine (n-C14:0) + H2O → sn-Glycero-3-phosphoethanolamine + H+ + tetradecanoate (n-C14:0)  (cytosol)
   Genes: S9U_RS04715
   MetaNetX MNXR3312

144. Lysophospholipase L2 (2-acylglycerophosphoethanolamine, n-C14:1) (LPLIPAL2E141), EC 3.1.1.5
   2-Acyl-sn-glycero-3-phosphoethanolamine (n-C14:1) + H2O → sn-Glycero-3-phosphoethanolamine + H+ + tetradecenoate (n-C14:1)  (cytosol)
   Genes: S9U_RS04715
   MetaNetX MNXR94218

145. Lysophospholipase L2 (2-acylglycerophosphoethanolamine, n-C16:0) (LPLIPAL2E160), EC 3.1.1.5
   2-Acyl-sn-glycero-3-phosphoethanolamine (n-C16:0) + H2O → sn-Glycero-3-phosphoethanolamine + H+ + Hexadecanoate (n-C16:0)  (cytosol)
   Genes: S9U_RS04715
   MetaNetX MNXR69370

146. Lysophospholipase L2 (2-acylglycerophosphoethanolamine, n-C16:1) (LPLIPAL2E161), EC 3.1.1.5
   2-Acyl-sn-glycero-3-phosphoethanolamine (n-C16:1) + H2O → sn-Glycero-3-phosphoethanolamine + H+ + Hexadecenoate (n-C16:1)  (cytosol)
   Genes: S9U_RS04715
   MetaNetX MNXR94219

147. Lysophospholipase L2 (2-acylglycerophosphoethanolamine, n-C18:0) (LPLIPAL2E180), EC 3.1.1.5
   2-Acyl-sn-glycero-3-phosphoethanolamine (n-C18:0) + H2O → sn-Glycero-3-phosphoethanolamine + H+ + octadecanoate (n-C18:0)  (cytosol)
   Genes: S9U_RS04715
   MetaNetX MNXR69371

148. Lysophospholipase L2 (2-acylglycerophosphoethanolamine, n-C18:1) (LPLIPAL2E181), EC 3.1.1.5
   2-Acyl-sn-glycero-3-phosphoethanolamine (n-C18:1) + H2O → sn-Glycero-3-phosphoethanolamine + H+ + octadecenoate (n-C18:1)  (cytosol)
   Genes: S9U_RS04715
   MetaNetX MNXR94220

149. Lysophospholipase L2 (2-acylglycerophosphoglycerol, n-C12:0) (LPLIPAL2G120), EC 3.1.1.5
   2-Acyl-sn-glycero-3-phosphoglycerol (n-C12:0) + H2O → laurate + Glycerophosphoglycerol + H+  (cytosol)
   Genes: S9U_RS04715
   MetaNetX MNXR94221

150. Lysophospholipase L2 (2-acylglycerophosphoglycerol, n-C14:0) (LPLIPAL2G140), EC 3.1.1.5
   2-Acyl-sn-glycero-3-phosphoglycerol (n-C14:0) + H2O → Glycerophosphoglycerol + H+ + tetradecanoate (n-C14:0)  (cytosol)
   Genes: S9U_RS04715
   MetaNetX MNXR94222

151. Lysophospholipase L2 (2-acylglycerophosphoglycerol, n-C14:1) (LPLIPAL2G141), EC 3.1.1.5
   2-Acyl-sn-glycero-3-phosphoglycerol (n-C14:1) + H2O → Glycerophosphoglycerol + H+ + tetradecenoate (n-C14:1)  (cytosol)
   Genes: S9U_RS04715
   MetaNetX MNXR94223

152. Lysophospholipase L2 (2-acylglycerophosphoglycerol, n-C16:0) (LPLIPAL2G160), EC 3.1.1.5
   2-Acyl-sn-glycero-3-phosphoglycerol (n-C16:0) + H2O → Glycerophosphoglycerol + H+ + Hexadecanoate (n-C16:0)  (cytosol)
   Genes: S9U_RS04715
   MetaNetX MNXR94224

153. Lysophospholipase L2 (2-acylglycerophosphoglycerol, n-C16:1) (LPLIPAL2G161), EC 3.1.1.5
   2-Acyl-sn-glycero-3-phosphoglycerol (n-C16:1) + H2O → Glycerophosphoglycerol + H+ + Hexadecenoate (n-C16:1)  (cytosol)
   Genes: S9U_RS04715
   MetaNetX MNXR94225

154. Lysophospholipase L2 (2-acylglycerophosphoglycerol, n-C18:0) (LPLIPAL2G180), EC 3.1.1.5
   2-Acyl-sn-glycero-3-phosphoglycerol (n-C18:0) + H2O → Glycerophosphoglycerol + H+ + octadecanoate (n-C18:0)  (cytosol)
   Genes: S9U_RS04715
   MetaNetX MNXR94226

155. Lysophospholipase L2 (2-acylglycerophosphoglycerol, n-C18:1) (LPLIPAL2G181), EC 3.1.1.5
   2-Acyl-sn-glycero-3-phosphoglycerol (n-C18:1) + H2O → Glycerophosphoglycerol + H+ + octadecenoate (n-C18:1)  (cytosol)
   Genes: S9U_RS04715
   MetaNetX MNXR94227